AGORA2 Escherichia coli 2762100: Drug metabolism (part 2 of 2)
Organism: Escherichia coli 2762100
184 reactions and 3 genes.

95. M1 Glucuronide beta-glucuronidase (GMFL_MI_GLC_GLCAASE)
   M1 Glucuronide + Water → D-glucuronate + Gemfibrozil M1 (4-Ring Hydroxylated Metabolite) + proton  (cytosol)
   Genes: 1116013.3.1713_56.peg

96. glucuronide-thiomethyl-acetaminophen conjugate beta-glucuronidase (GTACMP_GLCAASE)
   glucuronide-thiomethyl-acetaminophen conjugate + Water → D-glucuronate + thiomethyl-conjugate-acetaminophen  (cytosol)
   Genes: 1116013.3.1713_56.peg

97. H+/K+ Gastric/Non-Gastric P-ATPase And ABC ATPase, periplasmatic (HKtpp), EC 3.6.3.10, 3.6.3.12
   ATP [cytosol] + Water [cytosol] + potassium [periplasm] → ADP [cytosol] + proton [periplasm] + potassium [cytosol] + hydrogenphosphate [cytosol]

98. Hesperetin 3 7-Diglucuronide beta-glucuronidase (HST_37_DIGLC_GLCAASE)
   Water + Hesperetin 3,7-Diglucuronide → D-glucuronate + Hesperetin 7-O-Glucuronide (Aglycone Of Hesperidin)  (cytosol)
   Genes: 1116013.3.1713_56.peg

99. Hesperetin 7-O-Glucuronide (Aglycone Of Hesperidin) beta-glucuronidase (HST_7_GLC_GLCAASE)
   Water + Hesperetin 7-O-Glucuronide (Aglycone Of Hesperidin) → D-glucuronate + Hesperetin  (cytosol)
   Genes: 1116013.3.1713_56.peg

100. Hesperetin 3 7-Diglucuronide beta-glucuronidase (HST_37_DIGLC_GLCAASE2)
   Water + Hesperetin 3,7-Diglucuronide → D-glucuronate + Hesperetin 3-O-Glucuronide (Aglycone Of Hesperidin)  (cytosol)
   Genes: 1116013.3.1713_56.peg

101. Hesperetin 3-O-Glucuronide (Aglycone Of Hesperidin) beta-glucuronidase (HST_3_GLC_GLCAASE)
   Water + Hesperetin 3-O-Glucuronide (Aglycone Of Hesperidin) → D-glucuronate + Hesperetin  (cytosol)
   Genes: 1116013.3.1713_56.peg

102. Hesperetin 3-O-Glucuronide 7-Sulfate beta-glucuronidase (HST_3GLC_7S_GLCAASE)
   Water + Hesperetin 3-O-Glucuronide 7-Sulfate → D-glucuronate + proton + Hesperetin 7-O-Sulfate  (cytosol)
   Genes: 1116013.3.1713_56.peg

103. Hesperetin 7-O-Glucuronide 3-Sulfate beta-glucuronidase (HST_7GLC_3S_GLCAASE)
   Water + Hesperetin 7-O-Glucuronide 3-Sulfate → D-glucuronate + proton + Hesperetin 3-O-Sulfate  (cytosol)
   Genes: 1116013.3.1713_56.peg

104. ibuprofen acyl glucuronide beta-glucuronidase (IBUPGLUC_GLCAASE)
   Water + ibuprofen acyl glucuronide → D-glucuronate + proton + ibuprofen-S  (cytosol)
   Genes: 1116013.3.1713_56.peg

105. Indomethacin Glucuronide beta-glucuronidase (IMN_GLC_GLCAASE)
   Water + Indomethacin Glucuronide → D-glucuronate + proton + Indomethacin  (cytosol)
   Genes: 1116013.3.1713_56.peg

106. Indanyl Glucuronide M1 beta-glucuronidase (INV_M1_GLCAASE)
   Water + Indanyl Glucuronide M1 → D-glucuronate + proton + Indinavir  (cytosol)
   Genes: 1116013.3.1713_56.peg

107. 5-aminosalicylic acid acetylation (ISNZDAc)
   Acetyl-CoA + Isoniazid ⇌ N-Acetylisoniazid + Coenzyme A  (cytosol)
   Genes: 1116013.3.1561_48.peg

108. Isosorbide 5-Mononitrate 2-Beta-D-Glucuronide beta-glucuronidase (ISOSORBIDE_5MN_GLC_GLCAASE)
   Water + Isosorbide 5-Mononitrate 2-Beta-D-Glucuronide → D-glucuronate + Isosorbide 5-Mononitrate  (cytosol)
   Genes: 1116013.3.1713_56.peg

109. Ketoprofen Glucuronide beta-glucuronidase (KPROFEN_GLC_GLCAASE)
   Water + Ketoprofen Glucuronide → D-glucuronate + proton + Ketoprofen (2-(3-Benzoylphenyl)Propionic Acid)  (cytosol)
   Genes: 1116013.3.1713_56.peg

110. Losartan-N1-glucuronide beta-glucuronidase (LSTN1GLUC_GLCAASE)
   Water + Losartan-N1-glucuronide → D-glucuronate + proton + Losartan  (cytosol)
   Genes: 1116013.3.1713_56.peg

111. Losartan-M4 (glucuronide derivative) beta-glucuronidase (LSTNM4_GLCAASE)
   Water + Losartan-M4 (glucuronide derivative) → D-glucuronate + proton + Losartan-E3174/ losartan-M6  (cytosol)
   Genes: 1116013.3.1713_56.peg

112. Losartan-N2-glucuronide / Losartan-M7 beta-glucuronidase (LSTNM7_GLCAASE)
   Water + Losartan-N2-glucuronide / Losartan-M7 → D-glucuronate + proton + Losartan  (cytosol)
   Genes: 1116013.3.1713_56.peg

113. Midazolam-glucuronide beta-glucuronidase (MDZGLC_GLCAASE)
   Water + Midazolam-Glucuronide → D-glucuronate + proton + Midazolam  (cytosol)
   Genes: 1116013.3.1713_56.peg

114. Midazolam Glucuronide beta-glucuronidase (MDZ_GLC_GLCAASE)
   Water + Midazolam Glucuronide → D-glucuronate + Midazolam  (cytosol)
   Genes: 1116013.3.1713_56.peg

115. Misonidazole Glucuronide beta-glucuronidase (MISO_GLC_GLCAASE)
   Water + Misonidazole Glucuronide → D-glucuronate + Misonidazole  (cytosol)
   Genes: 1116013.3.1713_56.peg

116. Morphine 3-Glucuronide beta-glucuronidase (MRPHN_3GLC_GLCAASE)
   Water + Morphine 3-Glucuronide → D-glucuronate + proton + Morphine  (cytosol)
   Genes: 1116013.3.1713_56.peg

117. Morphine 6-Glucuronide beta-glucuronidase (MRPHN_6GLC_GLCAASE)
   Water + Morphine 6-Glucuronide → D-glucuronate + proton + Morphine  (cytosol)
   Genes: 1116013.3.1713_56.peg

118. Metronidazole Beta-D-Glucuronide beta-glucuronidase (MTZ_GLC_GLCAASE)
   Water + Metronidazole Beta-D-Glucuronide → D-glucuronate + Metronidazole  (cytosol)
   Genes: 1116013.3.1713_56.peg

119. Nisoldipine (M5) Glucuronide beta-glucuronidase (NSLDP_M5_GLC_GLCAASE)
   Water + Nisoldipine (M5) Glucuronide → D-glucuronate + proton + Nisoldipine (M5)  (cytosol)
   Genes: 1116013.3.1713_56.peg

120. Norverapamil Glucuronide beta-glucuronidase (NVERP_GLC_GLCAASE)
   Water + proton + Norverapamil Glucuronide → D-glucuronate + Norverapamil  (cytosol)
   Genes: 1116013.3.1713_56.peg

121. beta-glucuronidase reaction product export Norverapamil, periplasmatic (NVERPtepp)
   Norverapamil [cytosol] → Norverapamil [periplasm]

122. Nitrazepam Microbiota nitroreduction, periplasmatic (NZP_NRepp)
   3 proton [periplasm] + 3 Nicotinamide adenine dinucleotide phosphate - reduced [cytosol] + Nitrazepam, Benzalin, Neozepam [periplasm] ⇌ 7-Amino Nitrozepam [periplasm] + 2 Water [periplasm] + 3 Nicotinamide adenine dinucleotide phosphate [cytosol]

123. N-Hydroxylated Phenacetin Glucuronide beta-glucuronidase (N_OH_PHTN_GLC_GLCAASE)
   N-Hydroxylated Phenacetin Glucuronide + Water → N-Hydroxylated Phenacetin + D-glucuronate  (cytosol)
   Genes: 1116013.3.1713_56.peg

124. O-Desmethylepigalantamine Glucuronide beta-glucuronidase (ODSM_EGLTMN_GLC_GLCAASE)
   Water + O-Desmethylepigalantamine Glucuronide → D-glucuronate + O-Desmethylepigalantamine  (cytosol)
   Genes: 1116013.3.1713_56.peg

125. O-Desmethylgalantamine Glucuronide beta-glucuronidase (ODSM_GLTMN_GLC_GLCAASE)
   Water + O-Desmethylgalantamine Glucuronide → D-glucuronate + O-Desmethylgalantamine  (cytosol)
   Genes: 1116013.3.1713_56.peg

126. Etravarine Monohydroxylated Glucuronide (M7) beta-glucuronidase (OH_ETR_GLC_GLCAASE)
   Water + Etravarine Monohydroxylated Glucuronide (M7) → D-glucuronate + proton + Etravarine Monohydroxylated (M1, M2, M3)  (cytosol)
   Genes: 1116013.3.1713_56.peg

127. Phenobarbital O-Glucuronide beta-glucuronidase (OH_PBL_GLC_GLCAASE)
   Water + Phenobarbital O-Glucuronide → D-glucuronate + P-Hydroxyphenobarbital  (cytosol)
   Genes: 1116013.3.1713_56.peg

128. 3-(3-Hydroxyphenyl)Propionate Glucuronide beta-glucuronidase (PHPPA_GLC_GLCAASE)
   Water + 3-(3-Hydroxyphenyl)Propionate Glucuronide → D-glucuronate + p-hydroxyphenylpropionic acid  (cytosol)
   Genes: 1116013.3.1713_56.peg

129. Phenacetin Glucuronide beta-glucuronidase (PHTN_GLC_GLCAASE)
   Water + Phenacetin Glucuronide → N-Hydroxylated Phenacetin + D-glucuronate  (cytosol)
   Genes: 1116013.3.1713_56.peg

130. Probenecid Acyl Beta-D-Glucuronide beta-glucuronidase (PROB_GLC_GLCAASE)
   Water + Probenecid Acyl Beta-D-Glucuronide → D-glucuronate + proton + Probenecid  (cytosol)
   Genes: 1116013.3.1713_56.peg

131. Prontosil Glucuronide beta-glucuronidase (PRONT_GLC_GLCAASE)
   Water + Prontosil Glucuronide → D-glucuronate + Prontosil  (cytosol)
   Genes: 1116013.3.1713_56.peg

132. Propranolol Glucuronide beta-glucuronidase (PROPL_GLC_GLCAASE)
   Water + Propranolol Glucuronide → D-glucuronate + Propranolol  (cytosol)
   Genes: 1116013.3.1713_56.peg

133. Paroxetine Mii Glucuronide beta-glucuronidase (PRX_MII_GLC_GLCAASE)
   Water + Paroxetine Mii Glucuronide → D-glucuronate + proton + Paroxetine Mii  (cytosol)
   Genes: 1116013.3.1713_56.peg

134. Paroxetine Mi Glucuronide beta-glucuronidase (PRX_MI_GLC_GLCAASE)
   Water + Paroxetine Mi Glucuronide → D-glucuronate + proton + Paroxetine Mi  (cytosol)
   Genes: 1116013.3.1713_56.peg

135. pitavastatin-glucuronide beta-glucuronidase (PTVSTGLUC_GLCAASE)
   2 Water + pitavastatin-glucuronide → 2 D-glucuronate + 2 proton + pitavastatin  (cytosol)
   Genes: 1116013.3.1713_56.peg

136. pravastatin glucuronide beta-glucuronidase (PVSGLUC_GLCAASE)
   Water + pravastatin glucuronide → D-glucuronate + pravastatin  (cytosol)
   Genes: 1116013.3.1713_56.peg

137. Lactam N-Glucuronide Of R406 beta-glucuronidase (R406_GLC_GLCAASE)
   Water + Lactam N-Glucuronide Of R406 → D-glucuronate + proton + R406  (cytosol)
   Genes: 1116013.3.1713_56.peg

138. Glucuronide R529 beta-glucuronidase (R529_GLC_GLCAASE)
   Water + Glucuronide R529 → D-glucuronate + proton + R529  (cytosol)
   Genes: 1116013.3.1713_56.peg

139. Regorafenib-glucuronide beta-glucuronidase (REGFNB_GLC_GLCAASE)
   Water + regorafenib-N-ß-glucuronide → D-glucuronate + proton + Regorafenib  (cytosol)
   Genes: 1116013.3.1713_56.peg

140. Repaglinide Acyl-Beta-D-Glucuronide beta-glucuronidase (REP_GLC_GLCAASE)
   Water + Repaglinide Acyl-Beta-D-Glucuronide → D-glucuronate + proton + Repaglinide  (cytosol)
   Genes: 1116013.3.1713_56.peg

141. SKF 104557 Carbamyl Glucuronide beta-glucuronidase (RPN_104557_CB_GLC_GLCAASE)
   Water + SKF 104557 Carbamyl Glucuronide → Carbon dioxide + D-glucuronate + proton + SKF 104557 (N-Despropyl Ropinirole)  (cytosol)
   Genes: 1116013.3.1713_56.peg

142. SKF 96990 Glucuronide beta-glucuronidase (RPN_96990_GLC_GLCAASE)
   Water + SKF 96990 Glucuronide → D-glucuronate + SKF 96990  (cytosol)
   Genes: 1116013.3.1713_56.peg

143. SKF 89124 Glucuronide beta-glucuronidase (RPN_OH_GLC_GLCAASE)
   Water + SKF 89124 Glucuronide → D-glucuronate + Hydroxy Ropinirole  (cytosol)
   Genes: 1116013.3.1713_56.peg

144. rosuvastatin-glucuronide beta-glucuronidase (RSVGLUC_GLCAASE)
   2 Water + rosuvastatin-glucuronide → 2 D-glucuronate + 2 proton + rosuvastatin  (cytosol)
   Genes: 1116013.3.1713_56.peg

145. R-6-Hydroxywarfarin Glucuronate beta-glucuronidase (R_6OH_WARF_GLC_GLCAASE)
   R-6-Hydroxywarfarin Glucuronate + Water → R-6-Hydroxywarfarin + D-glucuronate + 2 proton  (cytosol)
   Genes: 1116013.3.1713_56.peg

146. R-7-Hydroxy Warfarin Glucuronate beta-glucuronidase (R_7OH_WARF_GLC_GLCAASE)
   R-7-Hydroxy Warfarin Glucuronate + Water → R-7-Hydroxywarfarin + D-glucuronate + 2 proton  (cytosol)
   Genes: 1116013.3.1713_56.peg

147. R-8-Hydroxywarfarin Glucuronate beta-glucuronidase (R_8OH_WARF_GLC_GLCAASE)
   R-8-Hydroxywarfarin Glucuronate + Water → R-8-Hydroxywarfarin + D-glucuronate + 2 proton  (cytosol)
   Genes: 1116013.3.1713_56.peg

148. SCH 488128 beta-glucuronidase (SCH_488128_GLCAASE)
   Water + SCH 488128 → Ezetimibe + D-glucuronate  (cytosol)
   Genes: 1116013.3.1713_56.peg

149. SCH 57871 Glucuronide beta-glucuronidase (SCH_57871_GLC_GLCAASE)
   Water + SCH 57871 Glucuronide → D-glucuronate + SCH 57871  (cytosol)
   Genes: 1116013.3.1713_56.peg

150. Selenate reductase (2-demethylmenaquinone), periplasmatic (SELRdmqpp)
   2-Demethylmenaquinol 8 [cytosol] + selenate [periplasm] → 2-Demethylmenaquinone 8 [cytosol] + Water [periplasm] + selenite [periplasm]

151. Selenate reductase (Menaquinol), periplasmatic (SELRmqpp)
   Menaquinol 8 [cytosol] + selenate [periplasm] → Water [periplasm] + Menaquinone 8 [cytosol] + selenite [periplasm]

152. Nw 1689 Acyl Glucuronide beta-glucuronidase (SFND_1689_GLC_GLCAASE)
   Water + Nw 1689 Acyl Glucuronide → D-glucuronate + proton + Nw 1689 (N-Dealkylated Safinamide)  (cytosol)
   Genes: 1116013.3.1713_56.peg

153. Sulfathiazole Glucuronide beta-glucuronidase (SFTZ_GLC_GLCAASE)
   Water + Sulfathiazole Glucuronide → D-glucuronate + Sulfathiazole  (cytosol)
   Genes: 1116013.3.1713_56.peg

154. simvastatin-acyl-glucuronide beta-glucuronidase (SIMVGLUC_GLCAASE)
   Water + simvastatin-acyl-glucuronide → D-glucuronate + proton + simvastatin dihydroxy acid form  (cytosol)
   Genes: 1116013.3.1713_56.peg

155. 2-Sulfamoylacetylphenol Glucuronide beta-glucuronidase (SMAP_GLC_GLCAASE)
   Water + 2-Sulfamoylacetylphenol Glucuronide → D-glucuronate + proton + 2-Sulfamoylacetylphenol  (cytosol)
   Genes: 1116013.3.1713_56.peg

156. SN38 glucuronide beta-glucuronidase (SN38G_GLCAASE)
   Water + SN38 glucuronide → D-glucuronate + proton + SN-38  (cytosol)
   Genes: 1116013.3.1713_56.peg

157. Sulfinpyrazone Glucuronide beta-glucuronidase (SPZ_GLC_GLCAASE)
   Water + Sulfinpyrazone Glucuronide → D-glucuronate + Sulfinpyrazone  (cytosol)
   Genes: 1116013.3.1713_56.peg

158. Sulfinpyrazone Sulfone Glucuronide beta-glucuronidase (SPZ_SFN_GLC_GLCAASE)
   Water + Sulfinpyrazone Sulfone Glucuronide → D-glucuronate + Sulfinpyrazone Sulfone  (cytosol)
   Genes: 1116013.3.1713_56.peg

159. Sitagliptin M3 (Ether Glucuronide Conjugate Of A Hydroxylated Derivative) beta-glucuronidase (STG_M3_GLCAASE)
   Water + Sitagliptin M3 (Ether Glucuronide Conjugate Of A Hydroxylated Derivative) → D-glucuronate + Sitagliptin  (cytosol)
   Genes: 1116013.3.1713_56.peg

160. Sitagliptin M4 (N-Carbomyl Glucuronide Conjugate) beta-glucuronidase (STG_M4_GLCAASE)
   Water + proton + Sitagliptin M4 (N-Carbomyl Glucuronide Conjugate) → Carbon dioxide + D-glucuronate + Sitagliptin  (cytosol)
   Genes: 1116013.3.1713_56.peg

161. S-4-Hydroxywarfarin Glucuronate beta-glucuronidase (S_4OH_WARF_GLC_GLCAASE)
   S-4-Hydroxywarfarin Glucuronate + Water → S-4-Hydroxywarfarin + D-glucuronate + 2 proton  (cytosol)
   Genes: 1116013.3.1713_56.peg

162. S-6-Hydroxywarfarin Glucuronate beta-glucuronidase (S_6OH_WARF_GLC_GLCAASE)
   S-6-Hydroxywarfarin Glucuronate + Water → S-6-Hydroxywarfarin + D-glucuronate + 2 proton  (cytosol)
   Genes: 1116013.3.1713_56.peg

163. N-(2-Methyl-3-Chlorophenyl)-Anthranilic Acid beta-glucuronidase (TAT_GLCAASE)
   Water + N-(2-Methyl-3-Chlorophenyl)-Anthranilic Acid → D-glucuronate + proton + Tolfenamic Acid  (cytosol)
   Genes: 1116013.3.1713_56.peg

164. Troglitazone Glucuronide beta-glucuronidase (TGZ_GLC_GLCAASE)
   Water + Troglitazone Glucuronide → D-glucuronate + Troglitazone  (cytosol)
   Genes: 1116013.3.1713_56.peg

165. NAD(P) transhydrogenase, periplasmatic (THD2pp), EC 1.6.1.1
   2 proton [periplasm] + Nicotinamide adenine dinucleotide - reduced [cytosol] + Nicotinamide adenine dinucleotide phosphate [cytosol] → 2 proton [cytosol] + Nicotinamide adenine dinucleotide [cytosol] + Nicotinamide adenine dinucleotide phosphate - reduced [cytosol]

166. N-(2-Hydroxymethyl-3-Chlorophenyl)-Anthranilic Acid beta-glucuronidase (TLF_A_M1_GLCAASE)
   Water + N-(2-Hydroxymethyl-3-Chlorophenyl)-Anthranilic Acid → D-glucuronate + proton + Tolfenamic Acid 2  (cytosol)
   Genes: 1116013.3.1713_56.peg

167. N-(2-Hydroxymethyl-3-Chloro-4-Hydroxyphenyl)-Anthranilic Acid beta-glucuronidase (TLF_A_M2_GLCAASE)
   Water + N-(2-Hydroxymethyl-3-Chloro-4-Hydroxyphenyl)-Anthranilic Acid → D-glucuronate + proton + Tolfenamic Acid 2A  (cytosol)
   Genes: 1116013.3.1713_56.peg

168. N-(2-Formyl-3-Chlorophenyl) Anthranilic Acid beta-glucuronidase (TLF_A_M3_GLCAASE)
   Water + N-(2-Formyl-3-Chlorophenyl) Anthranilic Acid → D-glucuronate + proton + Tolfenamic Acid 3  (cytosol)
   Genes: 1116013.3.1713_56.peg

169. Tolfenamic Acid M4A beta-glucuronidase (TLF_A_M4A_GLCAASE)
   Water + Tolfenamic Acid M4A → D-glucuronate + proton + Tolfenamic Acid 1A  (cytosol)
   Genes: 1116013.3.1713_56.peg

170. N-(2-Methyl-3- Chloro-4-Hydroxyphenyl)-Anthranilic Acid beta-glucuronidase (TLF_A_M4_GLCAASE)
   Water + N-(2-Methyl-3- Chloro-4-Hydroxyphenyl)-Anthranilic Acid → D-glucuronate + proton + Tolfenamic Acid 1A  (cytosol)
   Genes: 1116013.3.1713_56.peg

171. Tolfenamic Acid M5A beta-glucuronidase (TLF_A_M5A_GLCAASE)
   Water + Tolfenamic Acid M5A → D-glucuronate + Tolfenamic Acid 1B  (cytosol)
   Genes: 1116013.3.1713_56.peg

172. Tolfenamic Acid M5B beta-glucuronidase (TLF_A_M5B_GLCAASE)
   Water + Tolfenamic Acid M5B → D-glucuronate + N-(2-Methyl-3-Chloro-5-Hydroxyphenyl)-Anthranilic Acid  (cytosol)
   Genes: 1116013.3.1713_56.peg

173. N-(2-Methyl-3-Chloro-5-Hydroxyphenyl)-Anthranilic Acid beta-glucuronidase (TLF_A_M5_GLCAASE)
   Water + N-(2-Methyl-3-Chloro-5-Hydroxyphenyl)-Anthranilic Acid → D-glucuronate + proton + Tolfenamic Acid 1B  (cytosol)
   Genes: 1116013.3.1713_56.peg

174. N-(2-Carboxy-3-Chlorophenyl)-Anthranilic Acid beta-glucuronidase (TLF_A_M6_GLCAASE)
   Water + N-(2-Carboxy-3-Chlorophenyl)-Anthranilic Acid → D-glucuronate + proton + Tolfenamic Acid 4  (cytosol)
   Genes: 1116013.3.1713_56.peg

175. N-(2-Methyl-3-Chloro-4-Metoxyphenyl)-Anthranilic Acid beta-glucuronidase (TLF_A_M9_GLCAASE)
   Water + N-(2-Methyl-3-Chloro-4-Metoxyphenyl)-Anthranilic Acid → D-glucuronate + proton + Tolfenamic Acid 1X  (cytosol)
   Genes: 1116013.3.1713_56.peg

176. Telmisartan Glucuronide beta-glucuronidase (TLMS_GLC_GLCAASE)
   Water + Telmisartan Glucuronide → D-glucuronate + proton + Telmisartan  (cytosol)
   Genes: 1116013.3.1713_56.peg

177. Tolcapone N-Acetyl Amino Glucuronide beta-glucuronidase (TOLCP_AC_GLC_GLCAASE)
   Water + Tolcapone N-Acetyl Amino Glucuronide → D-glucuronate + Tolcapone N-Acetyl Amino Metabolite  (cytosol)
   Genes: 1116013.3.1713_56.peg

178. Tolcapone Amine Glucuronide beta-glucuronidase (TOLCP_AM_GLC_GLCAASE)
   Water + Tolcapone Amine Glucuronide → D-glucuronate + Tolcapone Amine Derivative  (cytosol)
   Genes: 1116013.3.1713_56.peg

179. Tolcapone 3-Beta-D-Glucuronide beta-glucuronidase (TOLCP_GLC_GLCAASE)
   Water + Tolcapone 3-Beta-D-Glucuronide → D-glucuronate + Tolcapone  (cytosol)
   Genes: 1116013.3.1713_56.peg

180. Tempol 1-O-Glucuronide And 4-O-Glucoside beta-glucuronidase (TPNO_1GLC_4G_GLCAASE)
   Water + Tempol 1-O-Glucuronide And 4-O-Glucoside → D-glucuronate + proton + Tempol 4-O-Glucoside  (cytosol)
   Genes: 1116013.3.1713_56.peg

181. Tempol 4-O-Glucuronide beta-glucuronidase (TPNO_4GLC_GLCAASE)
   Water + Tempol 4-O-Glucuronide → D-glucuronate + proton + Tempol Hydroxylamine  (cytosol)
   Genes: 1116013.3.1713_56.peg

182. thiomethyl-sulphoxide-acetaminophen-glucuronide beta-glucuronidase (TSACMGLUC_GLCAASE)
   Water + thiomethyl-sulphoxide-acetaminophen-glucuronide → D-glucuronate + thiomethyl-sulphoxide-conjugate-acetaminophen  (cytosol)
   Genes: 1116013.3.1713_56.peg

183. Eltrombopag M3 (Glucuronide Conjugate) beta-glucuronidase (ELTR_M3_GLCAASE)
   2 S-Adenosyl-L-homocysteine + Eltrombopag M3 (Glucuronide Conjugate) + 4 proton + 2 Nicotinamide adenine dinucleotide - reduced → 2 S-Adenosyl-L-methionine + D-glucuronate + 2 Nicotinamide adenine dinucleotide + Sb-611855 (Intermediate Of M3)  (cytosol)
   Genes: 1116013.3.1713_56.peg

184. glucuronide-conjugate of 3-methoxy-acetaminophen beta-glucuronidase (GLC3MEACP_GLCAASE)
   S-Adenosyl-L-methionine + glucuronide-conjugate of 3-methoxy-acetaminophen + Water → 3-methoxy-acetaminophen + S-Adenosyl-L-homocysteine + D-glucuronate + proton  (cytosol)
   Genes: 1116013.3.1713_56.peg